Inorganic Ion Transport and Metabolism in an organism or community that the file does not name
Subsystem of 778_or_mb1_mdr_rdr_dp_mb2_lib_bz_fix (JorgeAEP/JorgeEspejel_MasterThesis), a genome-scale metabolic model of an organism or community that the file does not name. It holds 72 reactions and 93 genes.
The model file names no subsystems; reactions are grouped by the subsystem or pathway that their identifiers have in BiGG, VMH, KEGG or MetaCyc, so a group may be only a fragment of its pathway.

- Arsenate + 2 Reduced glutathione + H+ -> Arsenite + Oxidized glutathione + H2O in the cytosol. Arsenate reductase (EC 1.20.4.1), encoded by CMBLPF_03077 or CMBLPF_03079 or CMBLPF_04760.
- Calcium [cytosol] + H+ [periplasm] -> Calcium [periplasm] + H+ [cytosol]. Calcium (Ca+2) transport out via proton antiport (periplasm), encoded by CMBLPF_05579 or CMBLPF_05689.
- 2 Chloride [cytosol] + H+ [periplasm] -> 2 Chloride [periplasm] + H+ [cytosol]. Chloride transport out via proton antiport (2:1) (periplasm), encoded by CMBLPF_02495 or CMBLPF_06124.
- 4 Cu+ + 4 H+ + O2 -> 4 Copper + 2 H2O in the periplasm. Cuprous Oxidase (Cu+1) (EC 1.16.3), encoded by CMBLPF_05900.
- ATP [cytosol] + Copper [cytosol] + H2O [cytosol] -> ADP [cytosol] + Copper [periplasm] + H+ [cytosol] + Phosphate [cytosol]. Copper (Cu+2) ABC transporter (periplasm) (EC 3.6.3.4), encoded by CMBLPF_00020 or CMBLPF_05668.
- 2-3-dihydroxybenzoylserine trimer-Fe-III [extracellular space] + H+ [periplasm] -> 2-3-dihydroxybenzoylserine trimer-Fe-III [periplasm] + H+ [cytosol]. 23dhbsz3  Fe III import, encoded by CMBLPF_01846 and CMBLPF_03470.
- ATP [cytosol] + H2O [cytosol] + 2-3-dihydroxybenzoylserine trimer-Fe-III [periplasm] -> ADP [cytosol] + H+ [cytosol] + Phosphate [cytosol] + 2-3-dihydroxybenzoylserine trimer-Fe-III [cytosol]. 23dhbsz3 Fe III transport via ABC system periplasm, encoded by CMBLPF_05746 and CMBLPF_05747 and CMBLPF_05748.
- 2 2-3-dihydroxybenzoylserine trimer-Fe-III + NADPH -> 2 2-3-dihydroxybenzoylserine trimer + 2 Fe2+ + H+ + NADP+ in the cytosol. Fe(III)-(2,3-dihydroxybenzoylserine)3 reductase via NADPH, encoded by CMBLPF_05749.
- H2O + 2-3-dihydroxybenzoylserine trimer -> 2,3-dihydroxybenzoylserine + 2-3-dihydroxybenzoylserine dimer + H+ in the cytosol. 23DHBS polymer hydrolase, no gene assigned.
- 2-3-dihydroxybenzoylserine dimer + H2O -> 2 H+ + 2 2,3-dihydroxybenzoylserine in the cytosol. 23DHBS polymer hydrolase, no gene assigned.
- Fe2+ [cytosol] + H+ [periplasm] -> Fe2+ [periplasm] + H+ [cytosol]. Iron (Fe+2) transport out via proton antiport (periplasm), encoded by CMBLPF_02971.
- ATP [cytosol] + Fe2+ [periplasm] + H2O [cytosol] -> ADP [cytosol] + Fe2+ [cytosol] + H+ [cytosol] + Phosphate [cytosol]. Iron (II) transport via ABC system (periplasm), encoded by CMBLPF_03006 or CMBLPF_04154 or (CMBLPF_04300 and CMBLPF_04301 and CMBLPF_04302 and CMBLPF_04303).
- 4 Fe2+ + 4 H+ + O2 -> 4 Iron (Fe3+) + 2 H2O in the periplasm. Ferroxidase (EC 1.16.3.1), encoded by CMBLPF_01467 or CMBLPF_04164 or CMBLPF_05900.
- ATP [cytosol] + Iron (Fe3+) [periplasm] + H2O [cytosol] -> ADP [cytosol] + Iron (Fe3+) [cytosol] + H+ [cytosol] + Phosphate [cytosol]. Iron (III) transport via ABC system (periplasm to cytoplasm) (EC 3.6.3.30), encoded by (CMBLPF_02570 and CMBLPF_05473) or (CMBLPF_05473 and CMBLPF_05475) or (CMBLPF_05489 and CMBLPF_05491) or (CMBLPF_05474 and CMBLPF_05475 and CMBLPF_05491).
- Reduced FMN + Isethionic acid + O2 -> FMN + Glycolaldehyde + H+ + H2O + Sulfite in the cytosol. FMNH2-dependent monooxygenase (EC 1.14.14.5), encoded by CMBLPF_02560 or CMBLPF_05443.
- Reduced FMN + Methanesulfonate + O2 -> Formaldehyde + FMN + H+ + H2O + Sulfite in the cytosol. FMNH2-dependent monooxygenase (methanesulfonate) (EC 1.14.14.34, 1.14.14.5), encoded by CMBLPF_05443.
- Ethanesulfonate + Reduced FMN + O2 -> Acetaldehyde + FMN + H+ + H2O + Sulfite in the cytosol. FMNH2-dependent monooxygenase (ethanesulfonate), encoded by CMBLPF_05443.
- Butanesulfonate + Reduced FMN + O2 -> Butanal + FMN + H+ + H2O + Sulfite in the cytosol. FMNH2-dependent monooxygenase (butanesulfonate) (EC 1.14.14.5), encoded by CMBLPF_05443.
- Reduced FMN + O2 + Sulfoacetate -> FMN + Glyoxylate + H+ + H2O + Sulfite in the cytosol. FMNH2-dependent monooxygenase (sulfoacetate), encoded by CMBLPF_05443.
- 2 Fe(III)dicitrate + NADPH -> 4 Citrate + 2 Fe2+ + H+ + NADP+ in the cytosol. Ferric-dicitrate reductase via nadph, encoded by CMBLPF_05749.
- ATP [cytosol] + Fe(III)dicitrate [periplasm] + H2O [cytosol] -> ADP [cytosol] + 2 Citrate [cytosol] + Iron (Fe3+) [cytosol] + H+ [cytosol] + Phosphate [cytosol]. Iron transport from ferric-dicitrate via ABC system (periplasm), encoded by CMBLPF_04876 or (CMBLPF_00639 and CMBLPF_00640 and CMBLPF_00641).
- ATP [cytosol] + Ferric 2,3-dihydroxybenzoylserine [periplasm] + H2O [cytosol] -> ADP [cytosol] + Ferric 2,3-dihydroxybenzoylserine [cytosol] + H+ [cytosol] + Phosphate [cytosol]. Ferric 2,3-dihydroxybenzoylserine transport via ABC system (periplasm), encoded by CMBLPF_05746 and CMBLPF_05747 and CMBLPF_05748.
- Ferric 2,3-dihydroxybenzoylserine -> 2,3-dihydroxybenzoylserine + Iron (Fe3+) in the cytosol. Release of Fe(III) from ferric 2,3-dihydroxybenzoylserine, no gene assigned.
- ATP [cytosol] + Fe-enterobactin [periplasm] + H2O [cytosol] -> ADP [cytosol] + Fe-enterobactin [cytosol] + H+ [cytosol] + Phosphate [cytosol]. Fe-enterobactin transport via ABC system (periplasm) (EC 3.6.3.34), encoded by CMBLPF_05746 and CMBLPF_05747 and CMBLPF_05748.
- 2 Fe-enterobactin + NADPH -> 2 Enterochelin + 2 Fe2+ + H+ + NADP+ in the cytosol. Fe-enterobactin reduction via nadph, encoded by CMBLPF_05749.
- Enterochelin [periplasm] + H+ [periplasm] -> Enterochelin [extracellular space] + H+ [cytosol]. Enterochelin transport (secretion periplasm), encoded by CMBLPF_01849.
- ATP [cytosol] + Generic ferrioxamine-Fe-III [periplasm] + H2O [cytosol] -> ADP [cytosol] + Generic ferrioxamine-Fe-III [cytosol] + H+ [cytosol] + Phosphate [cytosol]. Ferroxamine transport via ABC system (periplasm), encoded by CMBLPF_04323 or CMBLPF_04876 or (CMBLPF_00639 and CMBLPF_00640 and CMBLPF_00641).
- 2 Generic ferrioxamine-Fe-III + Reduced FMN -> 2 Fe2+ + 2 Ferroxamine minus Fe(3) + FMN + 2 H+ in the cytosol. Ferroxamine reductase, no gene assigned.
- Ferroxamine minus Fe(3) [cytosol] + H+ [periplasm] -> Ferroxamine minus Fe(3) [periplasm] + H+ [cytosol]. Ferroxamine (minus Fe3) secretion (to periplasm), no gene assigned.
- Ferroxamine minus Fe(3) [periplasm] + H+ [periplasm] -> Ferroxamine minus Fe(3) [extracellular space] + H+ [cytosol]. Ferroxamine (minus Fe3) secretion (to extracellular), no gene assigned.
- Hydrogen sulfide + 2 O2 -> 2 H+ + Sulfate in the cytosol. Hydrogen sulfide oxidation, spontaneous (no gene).
- ATP [cytosol] + H2O [cytosol] + Mercury charged 2 [cytosol] -> ADP [cytosol] + H+ [cytosol] + Mercury charged 2 [periplasm] + Phosphate [cytosol]. Mercury (Hg+2) ABC transporter (periplasm), encoded by CMBLPF_05668.
- H+ [periplasm] + Mercury charged 2 [cytosol] -> H+ [cytosol] + Mercury charged 2 [periplasm]. Mercury (Hg+2) transport out via proton antiport (periplasm), encoded by CMBLPF_02971.
- Magnesium [periplasm] -> Magnesium [cytosol]. Magnesium (+2) transport in via diffusion, encoded by CMBLPF_00357 or CMBLPF_00968 or CMBLPF_01709 or CMBLPF_01890.
- ATP [cytosol] + H2O [cytosol] + Magnesium [periplasm] -> ADP [cytosol] + H+ [cytosol] + Magnesium [cytosol] + Phosphate [cytosol]. Magnesium (Mg+2) ABC transporter (ubtake, periplasm) (EC 3.6.3.2), encoded by CMBLPF_04750.
- ATP [cytosol] + H2O [cytosol] + Molybdate [periplasm] -> ADP [cytosol] + H+ [cytosol] + Molybdate [cytosol] + Phosphate [cytosol]. Molybdate transport via ABC system (periplasm) (EC 3.6.3.29), encoded by CMBLPF_02802 or CMBLPF_03707 or (CMBLPF_02456 and CMBLPF_02457 and CMBLPF_02546) or (CMBLPF_03705 and CMBLPF_03706 and CMBLPF_03707) or (CMBLPF_02455 and CMBLPF_02456 and CMBLPF_02457 and CMBLPF_02546) or (CMBLPF_02456 and CMBLPF_02457 and CMBLPF_02543 and CMBLPF_02546) or (CMBLPF_02543 and CMBLPF_02544 and CMBLPF_02545 and CMBLPF_02546).
- H+ [periplasm] + Sodium [cytosol] -> H+ [cytosol] + Sodium [periplasm]. Sodium transport out via proton antiport (cytoplasm to periplasm), encoded by CMBLPF_02282 or CMBLPF_05579.
- Ammonium [periplasm] <-> Ammonium [cytosol]. Ammonia reversible transport (periplasm), encoded by CMBLPF_03962 (can also be spontaneous).
- O2 [periplasm] <-> O2 [cytosol]. O2 transport via diffusion (periplasm), spontaneous (no gene).
- H+ [periplasm] + Phosphate [periplasm] -> H+ [cytosol] + Phosphate [cytosol]. Phosphate reversible transport via symport (periplasm), encoded by CMBLPF_02655.
- Phosphate [cytosol] -> Phosphate [periplasm]. Phosphate export via facillated diffusion (periplasm), encoded by CMBLPF_02028.
- ATP [cytosol] + H2O [cytosol] + Phosphate [periplasm] -> ADP [cytosol] + H+ [cytosol] + 2 Phosphate [cytosol]. Phosphate transport via ABC system (uptake, periplasm) (EC 3.6.3.27), encoded by CMBLPF_00524.
- ATP [cytosol] + H2O [cytosol] + Salmochelin-S4-Fe-III [periplasm] -> ADP [cytosol] + H+ [cytosol] + Phosphate [cytosol] + Salmochelin-S4-Fe-III [cytosol]. Salmochelin S4 Fe III transport via ABC system periplasm, encoded by CMBLPF_05746 and CMBLPF_05747 and CMBLPF_05748.
- FADH2 + 2 Salmochelin-S4-Fe-III -> FAD + 2 Fe2+ + 2 H+ + 2 Salmochelin-S4 in the cytosol. Salmochelin S4 Fe III reduction Fe III unloading, no gene assigned.
- H+ [periplasm] + Salmochelin-S4 [periplasm] -> H+ [cytosol] + Salmochelin-S4 [extracellular space]. Salmochelin S4 transport secretion periplasm, no gene assigned.
- Selenite [extracellular space] <-> Selenite [cytosol]. Selenite transport via diffusion, cytosol, no gene assigned.
- ATP [cytosol] + H2O [cytosol] + Selenate [periplasm] -> ADP [cytosol] + H+ [cytosol] + Phosphate [cytosol] + Selenate [cytosol]. Selenatenate transport via ABC system (periplasm), encoded by (CMBLPF_00177 and CMBLPF_00178 and CMBLPF_00179) or (CMBLPF_02423 and CMBLPF_02424 and CMBLPF_02425) or (CMBLPF_02455 and CMBLPF_02456 and CMBLPF_02457 and CMBLPF_02546) or (CMBLPF_02455 and CMBLPF_02543 and CMBLPF_02544 and CMBLPF_02546) or (CMBLPF_02543 and CMBLPF_02544 and CMBLPF_02545 and CMBLPF_02546).
- 2 H+ [periplasm] + Selenate [periplasm] -> 2 H+ [cytosol] + Selenate [cytosol]. Selenate transport via proton symport (periplasm), encoded by CMBLPF_02455 and CMBLPF_02456 and CMBLPF_02457 and CMBLPF_02546.
- ATP [cytosol] + H2O [cytosol] + Selenite [periplasm] -> ADP [cytosol] + H+ [cytosol] + Phosphate [cytosol] + Selenite [cytosol]. Selenite ABC transporter (periplasm), encoded by CMBLPF_02455 and CMBLPF_02456 and CMBLPF_02457 and CMBLPF_02546.
- H+ [periplasm] + Selenite [periplasm] -> H+ [cytosol] + Selenite [cytosol]. Selenite transport via proton symport (periplasm), encoded by CMBLPF_02455 and CMBLPF_02456 and CMBLPF_02457 and CMBLPF_02546.
- H+ [periplasm] + Sulfate [periplasm] -> H+ [cytosol] + Sulfate [cytosol]. Sulfate transport in via proton symport (periplasm to cytoplasm), encoded by CMBLPF_00027 or CMBLPF_05874.
- ATP [cytosol] + H2O [cytosol] + Sulfate [periplasm] -> ADP [cytosol] + H+ [cytosol] + Phosphate [cytosol] + Sulfate [cytosol]. Sulfate transport via ABC system (periplasm) (EC 3.6.3.25), encoded by CMBLPF_02546 or (CMBLPF_02456 and CMBLPF_02457 and CMBLPF_02546) or (CMBLPF_03705 and CMBLPF_03706 and CMBLPF_03707) or (CMBLPF_02455 and CMBLPF_02456 and CMBLPF_02457 and CMBLPF_02546) or (CMBLPF_02455 and CMBLPF_02544 and CMBLPF_02545 and CMBLPF_02546) or (CMBLPF_02456 and CMBLPF_02457 and CMBLPF_02543 and CMBLPF_02546) or (CMBLPF_02543 and CMBLPF_02544 and CMBLPF_02545 and CMBLPF_02546).
- ATP [cytosol] + H2O [cytosol] + Thiosulfate [periplasm] -> ADP [cytosol] + H+ [cytosol] + Phosphate [cytosol] + Thiosulfate [cytosol]. Thiosulfate transport via ABC system (periplasm) (EC 3.6.3.25), encoded by (CMBLPF_02456 and CMBLPF_02457 and CMBLPF_02546) or (CMBLPF_02455 and CMBLPF_02456 and CMBLPF_02457 and CMBLPF_02546) or (CMBLPF_02455 and CMBLPF_02544 and CMBLPF_02545 and CMBLPF_02546) or (CMBLPF_02456 and CMBLPF_02457 and CMBLPF_02543 and CMBLPF_02546) or (CMBLPF_02543 and CMBLPF_02544 and CMBLPF_02545 and CMBLPF_02546).
- ATP [cytosol] + Cadmium [cytosol] + H2O [cytosol] -> ADP [cytosol] + Cadmium [periplasm] + H+ [cytosol] + Phosphate [cytosol]. Cadmium (Cd+2) ABC transporter (periplasm) (EC 3.6.3.3, 3.6.3.46), encoded by CMBLPF_05668.
- Cadmium [periplasm] -> Cadmium [cytosol]. Cadmium (+2) transport in via permease (no H+), no gene assigned.
- Cadmium [cytosol] + H+ [periplasm] -> Cadmium [periplasm] + H+ [cytosol]. Cadmium (Cd+2) transport out via proton antiport (periplasm), encoded by CMBLPF_02971 or CMBLPF_05673.
- ATP [cytosol] + Co2+ [cytosol] + H2O [cytosol] -> ADP [cytosol] + Co2+ [periplasm] + H+ [cytosol] + Phosphate [cytosol]. Cobalt (Co+2) ABC transporter (periplasm), encoded by CMBLPF_01045 or CMBLPF_05237 or CMBLPF_05668.
- Co2+ [periplasm] -> Co2+ [cytosol]. Cobalt transport in via permease (no H+), encoded by CMBLPF_00357 or CMBLPF_00968 or CMBLPF_01890.
- Co2+ [cytosol] + H+ [periplasm] -> Co2+ [periplasm] + H+ [cytosol]. Cobalt (Co+2) transport out via proton antiport (periplasm), encoded by CMBLPF_02971 or CMBLPF_05673.
- ATP [cytosol] + Co2+ [periplasm] + H2O [cytosol] -> ADP [cytosol] + Co2+ [cytosol] + H+ [cytosol] + Phosphate [cytosol]. Cobalt II transport via ABC system periplasm I, encoded by CMBLPF_01045.
- ATP [cytosol] + H2O [cytosol] + Potassium [periplasm] -> ADP [cytosol] + H+ [cytosol] + Potassium [cytosol] + Phosphate [cytosol]. Potassium ABC transporter (periplasm) (EC 3.6.3.10, 3.6.3.12), encoded by CMBLPF_00036 or (CMBLPF_00032 and CMBLPF_00034).
- H+ [periplasm] + Potassium [cytosol] -> H+ [cytosol] + Potassium [periplasm]. Potassium transport out via proton antiport (periplasm), encoded by CMBLPF_00942 or CMBLPF_02282 or CMBLPF_02694 or CMBLPF_03825 or CMBLPF_04870 or CMBLPF_05579 or (CMBLPF_03688 and CMBLPF_03689 and CMBLPF_03690 and CMBLPF_03691 and CMBLPF_03692 and CMBLPF_03693).
- H+ [periplasm] + Potassium [periplasm] -> H+ [cytosol] + Potassium [cytosol]. Potassium transport in via proton symport (periplasm), encoded by CMBLPF_02811.
- H+ [periplasm] + Manganese [cytosol] -> H+ [cytosol] + Manganese [periplasm]. Manganese (Mn+2) transport out via proton antiport (periplasm), encoded by CMBLPF_02971 or CMBLPF_05673.
- ATP [cytosol] + H2O [cytosol] + Manganese [periplasm] -> ADP [cytosol] + H+ [cytosol] + Manganese [cytosol] + Phosphate [cytosol]. Manganese Mn2 transport via ABC system periplasm (EC 3.6.3.35), encoded by CMBLPF_04300 and CMBLPF_04301 and CMBLPF_04302 and CMBLPF_04303.
- ATP [cytosol] + H2O [cytosol] + Nickel [cytosol] -> ADP [cytosol] + H+ [cytosol] + Nickel [periplasm] + Phosphate [cytosol]. Nickle (Ni+2) ABC transporter (periplasm) (EC 3.6.3.24), encoded by CMBLPF_05668.
- Nickel [periplasm] -> Nickel [cytosol]. Nickel (+2) transport in via permease (no H+), encoded by CMBLPF_00357 or CMBLPF_00968 or CMBLPF_01890.
- H+ [periplasm] + Nickel [cytosol] -> H+ [cytosol] + Nickel [periplasm]. Nickle (Ni+2) transport out via proton antiport (periplasm), encoded by CMBLPF_02971 or CMBLPF_05673.
- ATP [cytosol] + H2O [cytosol] + Nickel [periplasm] -> ADP [cytosol] + H+ [cytosol] + Nickel [cytosol] + Phosphate [cytosol]. Nickel transport via ABC system (uptake, periplasm) (EC 3.6.3.24), encoded by CMBLPF_01045 or (CMBLPF_03782 and CMBLPF_04501) or (CMBLPF_03782 and CMBLPF_04814) or (CMBLPF_03782 and CMBLPF_04814 and CMBLPF_05106).
- ATP [cytosol] + H2O [cytosol] + Zinc [cytosol] -> ADP [cytosol] + H+ [cytosol] + Phosphate [cytosol] + Zinc [periplasm]. Zinc (Zn+2) ABC transporter, efflux (periplasm) (EC 3.6.3.5), encoded by CMBLPF_05237 or CMBLPF_05668.
- ATP [cytosol] + H2O [cytosol] + Zinc [periplasm] -> ADP [cytosol] + H+ [cytosol] + Phosphate [cytosol] + Zinc [cytosol]. Zinc (Zn+2) transport via ABC system (periplasm) (EC 3.6.3.5), encoded by CMBLPF_03945 or (CMBLPF_02445 and CMBLPF_02447) or (CMBLPF_02446 and CMBLPF_02447) or (CMBLPF_02445 and CMBLPF_02446 and CMBLPF_02447).
- H+ [periplasm] + Zinc [cytosol] -> H+ [cytosol] + Zinc [periplasm]. Zinc (Zn+2) transport out via proton antiport (periplasm), encoded by CMBLPF_02971 or CMBLPF_05673.

Genes: CMBLPF_03077, CMBLPF_03079, CMBLPF_04760, CMBLPF_05579, CMBLPF_05689, CMBLPF_05668, CMBLPF_02971, CMBLPF_05673, CMBLPF_02495, CMBLPF_06124, CMBLPF_01045, CMBLPF_05237, CMBLPF_00357, CMBLPF_00968, CMBLPF_01890, CMBLPF_05900, CMBLPF_00020, CMBLPF_05746, CMBLPF_05747, CMBLPF_05748, CMBLPF_01846, CMBLPF_03470, CMBLPF_02560, CMBLPF_05443, CMBLPF_03006, CMBLPF_04154, CMBLPF_04300, CMBLPF_04301, CMBLPF_04302, CMBLPF_04303, CMBLPF_05749, CMBLPF_04876, CMBLPF_00639, CMBLPF_00640, CMBLPF_00641, CMBLPF_02570, CMBLPF_05473, CMBLPF_05475, CMBLPF_05489, CMBLPF_05491, CMBLPF_05474, CMBLPF_01849, CMBLPF_04323, CMBLPF_01467, CMBLPF_04164, CMBLPF_00036, CMBLPF_00032, CMBLPF_00034, CMBLPF_02811, CMBLPF_00942, CMBLPF_02282, CMBLPF_02694, CMBLPF_03825, CMBLPF_04870, CMBLPF_03688, CMBLPF_03689, CMBLPF_03690, CMBLPF_03691, CMBLPF_03692, CMBLPF_03693, CMBLPF_01709, CMBLPF_04750, CMBLPF_02802, CMBLPF_03707, CMBLPF_02456, CMBLPF_02457, CMBLPF_02546, CMBLPF_03705, CMBLPF_03706, CMBLPF_02455, CMBLPF_02543, CMBLPF_02544, CMBLPF_02545, CMBLPF_03962, CMBLPF_03782, CMBLPF_04501, CMBLPF_04814, CMBLPF_05106, CMBLPF_02655, CMBLPF_02028, CMBLPF_00524, CMBLPF_00177, CMBLPF_00178, CMBLPF_00179, CMBLPF_02423, CMBLPF_02424, CMBLPF_02425, CMBLPF_00027, CMBLPF_05874, CMBLPF_03945, CMBLPF_02445, CMBLPF_02447, CMBLPF_02446